AGORA2 Streptococcus agalactiae CCUG 49087: Aminosugar metabolism
Organism: Streptococcus agalactiae CCUG 49087
17 reactions and 23 genes.

reaction | equation | compartment | EC | gene rule | PMID
AHEXASE3: Hexosaminidase | N,N-diacetylchitobiose + Water <-> 2 N-acetyl-D-glucosamine | cytosol | 3.2.1.52 | SAG0079_RS117910 or SAG0079_RS115655 | -
ACGAMK: N-Acetylglucosamine Kinase | N-acetyl-D-glucosamine + ATP -> N-acetyl-D-glucosamine 6-phosphate(2-) + ADP + proton | cytosol | 2.7.1.59 | - | -
AGDC: N-Acetylglucosamine-6-Phosphate Deacetylase | N-acetyl-D-glucosamine 6-phosphate(2-) + Water -> Acetate + D-Glucosamine 6-phosphate | cytosol | 3.5.1.25 | WP_000170466.1 or SAG0079_RS112920 | -
G6PDA: Glucosamine-6-Phosphate Deaminase | D-Glucosamine 6-phosphate + Water -> D-Fructose 6-phosphate + Ammonium | cytosol | 3.5.99.6 | SAG0079_RS119750 or WP_001263966.1 | -
GF6PTA: Glutamine-Fructose-6-Phosphate Transaminase | D-Fructose 6-phosphate + L-glutamine -> D-Glucosamine 6-phosphate + L-glutamate | cytosol | 2.6.1.16 | 1154818.3.1874.peg | -
AMANAPEr: N-acetylmannosamine 6-phosphate epimerase | N-acetyl-D-mannosamine 6-phosphate(2-) <-> N-acetyl-D-glucosamine 6-phosphate(2-) | cytosol | 5.1.3.9 | SAG0079_RS116535 or WP_001120331.1 | -
G4E: UDPglucosamine 4-epimerase | UDP-glucosamine <-> UDP-galactosamine | cytosol | - | SAG0079_RS115025 | -
UAGDP: UDP-N-Acetylglucosamine Diphosphorylase | N-Acetyl-D-glucosamine 1-phosphate + proton + UTP -> Diphosphate + UDP-N-acetyl-alpha-D-glucosamine(2-) | cytosol | 2.7.7.23 | 1154818.3.559_5_4.peg | -
UAG2E: UDP-N-acetylglucosamine 2-epimerase | UDP-N-acetyl-alpha-D-glucosamine(2-) <-> UDP-N-acetyl-D-mannosamine | cytosol | 5.1.3.14 | WP_000717640.1 or SAG0079_RS112360 | -
UACMAMAT: beta-1,4-N-acetylmannosaminyltransferase | UDP-N-acetyl-D-mannosamine + Undecaprenyl diphospho N-acetyl-glucosamine <-> N-Acetyl-beta-D-mannosaminyl-1,4-N-acetyl-D- glucosaminyldiphosphoundecaprenol + proton + UDP | cytosol | 2.4.1.187 | - | -
UAG2EMA: UDP-N-acetyl-D-glucosamine 2-epimerase (Hydrolysis) | Water + UDP-N-acetyl-alpha-D-glucosamine(2-) <-> N-acetyl-D-mannosamine + proton + UDP | cytosol | 3.2.1.183, 5.1.3.14, 5.1.3.7 | SAG0079_RS112360 or WP_000717640.1 | -
ACNAMS: N-acetylneuraminate synthase | N-acetyl-D-mannosamine + Water + Phosphoenolpyruvate -> N-acetylneuraminate + hydrogenphosphate | cytosol | 2.5.1.56, 4.1.3.19 | SAG0079_RS112365 or WP_000262516.1 | -
ACNML: N-Acetylneuraminate lyase | N-acetylneuraminate -> N-acetyl-D-mannosamine + Pyruvate | cytosol | 4.1.3.3 | (SAG0079_RS116505 or WP_000654095.1) or (WP_000654095.1 or SAG0079_RS116505) | -
AMANK: N-Acetyl-D-Mannosamine Kinase | N-acetyl-D-mannosamine + ATP -> N-acetyl-D-mannosamine 6-phosphate(2-) + ADP + proton | cytosol | 2.7.1.60 | SAG0079_RS116500 | -
CMPSAS: CMP Sialic Acid Synthase | N-acetylneuraminate + CTP -> CMP-N-acetyl-beta-neuraminate(2-) + Diphosphate | cytosol | 2.7.7.43 | SAG0079_RS112350 | -
UAG4E: UDP-N-Acetylglucosamine 4-Epimerase | UDP-N-acetyl-alpha-D-glucosamine(2-) <-> UDP-N-acetyl-D-galactosamine(2-) | cytosol | 5.1.3.7 | SAG0079_RS115025 | -
UAGCVT_r: UDP-N-acetylglucosamine 1-carboxyvinyltransferase (EC 2.5.1.7) | Phosphoenolpyruvate + UDP-N-acetyl-alpha-D-glucosamine(2-) <-> hydrogenphosphate + UDP-N-acetyl-3-O-(1-carboxyvinyl)-D-glucosamine | cytosol | 2.5.1.7 | SAG0079_RS119435 or WP_001226243.1 or SAG0079_RS119545 or WP_000357880.1 | -

Genes: SAG0079_RS112365, WP_000262516.1, SAG0079_RS116505, WP_000654095.1, WP_000170466.1, SAG0079_RS112920, SAG0079_RS117910, SAG0079_RS115655, SAG0079_RS116535, WP_001120331.1, SAG0079_RS116500, SAG0079_RS112350, SAG0079_RS115025, SAG0079_RS119750, WP_001263966.1, 1154818.3.1874.peg, WP_000717640.1, SAG0079_RS112360, SAG0079_RS119435, WP_001226243.1, SAG0079_RS119545, WP_000357880.1, 1154818.3.559_5_4.peg